# Alanine, aspartate and glutamate metabolism - Pseudarthrobacter sp. So.54
KEGG pathway psso00250
Organism: Pseudarthrobacter sp. So.54 (Prokaryotes > Bacteria > Actinomycetota > Pseudarthrobacter)
Derived from the reference map by orthology, which does not show that the pathway is active here.
Only part of this genome's gene assignments is listed here.
Class: Metabolism > Amino acid metabolism

## Reactions
  L-Glutamate => L-Glutamine. ATP + L-Glutamate + Ammonia <=> ADP + Orthophosphate + L-Glutamine (R00253, EC 6.3.1.2). Catalysed by glutamine synthetase: glnA (ACOM2C_00505).
  L-Glutamine => Ammonia + L-Glutamate. L-Glutamine + H2O <=> L-Glutamate + Ammonia (R00256, EC 3.5.1.2). Catalysed by phosphoribosylformylglycinamidine synthase subunit PurQ / glutaminase: purQ (ACOM2C_14690).
  L-Aspartate <=> Oxaloacetate. L-Aspartate + 2-Oxoglutarate <=> Oxaloacetate + L-Glutamate (R00355, EC 2.6.1.1). Catalysed by aspartate aminotransferase: ACOM2C_19045.
  N6-(1,2-Dicarboxyethyl)-AMP => Fumarate. N6-(1,2-Dicarboxyethyl)-AMP <=> Fumarate + AMP (R01083, EC 4.3.2.2). Catalysed by adenylosuccinate lyase: purB (ACOM2C_12225).
